Pathway: Pyruvate metabolism - Natrarchaeobaculum sulfurireducens AArc1
KEGG pathway nan00620
Organism: Natrarchaeobaculum sulfurireducens AArc1 (Prokaryotes > Archaea > Methanobacteriota > Natrarchaeobaculum)
Projected from a reference pathway through KEGG orthologs, so not all of it need apply to this organism.
Class: Metabolism > Carbohydrate metabolism

[Pyruvate oxidation, pyruvate => acetyl-CoA (module M00307, complete in this genome)]
1. Pyruvate + Thiamin diphosphate => 2-(alpha-Hydroxyethyl)thiamine diphosphate. Pyruvate + Thiamin diphosphate <=> 2-(alpha-Hydroxyethyl)thiamine diphosphate + CO2 (R00014, EC 1.2.4.1). Catalysed by pyruvate dehydrogenase E1 component subunit alpha: AArc1_0967, AArc1_3384; pyruvate dehydrogenase E1 component subunit beta: AArc1_3383.
2. 2-(alpha-Hydroxyethyl)thiamine diphosphate + Enzyme N6-(lipoyl)lysine <=> [Dihydrolipoyllysine-residue acetyltransferase] S-acetyldihydrolipoyllysine + Thiamin diphosphate (R03270, EC 1.2.4.1). Catalysed by pyruvate dehydrogenase E1 component subunit alpha: AArc1_0967, AArc1_3384; pyruvate dehydrogenase E1 component subunit beta: AArc1_3383.
3. [Dihydrolipoyllysine-residue acetyltransferase] S-acetyldihydrolipoyllysine <=> Acetyl-CoA + Enzyme N6-(dihydrolipoyl)lysine. Acetyl-CoA + Enzyme N6-(dihydrolipoyl)lysine <=> CoA + [Dihydrolipoyllysine-residue acetyltransferase] S-acetyldihydrolipoyllysine (R02569, EC 2.3.1.12). Catalysed by pyruvate dehydrogenase E2 component (dihydrolipoyllysine-residue acetyltransferase): AArc1_3382.
Alternative to steps 1-3: Pyruvate => Acetyl-CoA. Pyruvate + CoA + NAD+ <=> Acetyl-CoA + CO2 + NADH + H+ (R00209, EC 1.2.1.104). Catalysed by pyruvate dehydrogenase E1 component subunit alpha: AArc1_0967, AArc1_3384; pyruvate dehydrogenase E1 component subunit beta: AArc1_3383; dihydrolipoyl dehydrogenase: AArc1_3381; pyruvate dehydrogenase E2 component (dihydrolipoyllysine-residue acetyltransferase): AArc1_3382. Alternatively: 2 Reduced ferredoxin + Acetyl-CoA + CO2 + 2 H+ <=> 2 Oxidized ferredoxin + Pyruvate + CoA (R01196, EC 1.2.7.1, 1.2.7.11). Catalysed by pyruvate ferredoxin oxidoreductase alpha subunit: AArc1_2071; pyruvate ferredoxin oxidoreductase beta subunit: AArc1_2070; 2-oxoglutarate/2-oxoacid ferredoxin oxidoreductase subunit alpha: AArc1_1639; 2-oxoglutarate/2-oxoacid ferredoxin oxidoreductase subunit beta: AArc1_1638.
4. Enzyme N6-(dihydrolipoyl)lysine <=> Enzyme N6-(lipoyl)lysine. Enzyme N6-(dihydrolipoyl)lysine + NAD+ <=> Enzyme N6-(lipoyl)lysine + NADH + H+ (R07618, EC 1.8.1.4). Catalysed by dihydrolipoyl dehydrogenase: AArc1_3381.

[CAM (Crassulacean acid metabolism), dark (module M00168, complete in this genome)]
1. Phosphoenolpyruvate + CO2 => Oxaloacetate. Orthophosphate + Oxaloacetate <=> H2O + Phosphoenolpyruvate + CO2 (R00345, EC 4.1.1.31). Catalysed by phosphoenolpyruvate carboxylase: AArc1_1656.
2. Oxaloacetate <=> (S)-Malate. (S)-Malate + NAD+ <=> Oxaloacetate + NADH + H+ (R00342, EC 1.1.1.37). Catalysed by malate dehydrogenase: AArc1_0045.

[Further reactions]
(S)-Malate <=> Pyruvate + CO2. (S)-Malate + NADP+ <=> Pyruvate + CO2 + NADPH + H+ (R00216, EC 1.1.1.40). Catalysed by malate dehydrogenase (oxaloacetate-decarboxylating)(NADP+): AArc1_1512, AArc1_5002.
Pyruvate <=> Phosphoenolpyruvate. ATP + Pyruvate + H2O <=> AMP + Phosphoenolpyruvate + Orthophosphate (R00199, EC 2.7.9.2). Catalysed by pyruvate, water dikinase: AArc1_2779.
Phosphoenolpyruvate => Pyruvate. ATP + Pyruvate <=> ADP + Phosphoenolpyruvate (R00200, EC 2.7.1.40). Catalysed by pyruvate kinase: AArc1_2787.
Acetyl phosphate => Acetate. Acetyl phosphate + H2O <=> Acetate + Orthophosphate (R00317, EC 3.6.1.7). Catalysed by acylphosphatase: AArc1_1493.
Acetate <=> Acetyl-CoA. ATP + Acetate + CoA <=> ADP + Acetyl-CoA + Orthophosphate (R00229, EC 6.2.1.13). Catalysed by acetate---CoA ligase (ADP-forming): AArc1_1873.
Acetate <=> Acetyl adenylate. ATP + Acetate <=> Diphosphate + Acetyl adenylate (R00316, EC 6.2.1.1). Catalysed by acetyl-CoA synthetase: AArc1_0660, AArc1_2032, AArc1_2034, AArc1_2629, AArc1_2761.
Acetyl adenylate <=> Acetyl-CoA. Acetyl adenylate + CoA <=> AMP + Acetyl-CoA (R00236, EC 6.2.1.1). Catalysed by acetyl-CoA synthetase: AArc1_0660, AArc1_2032, AArc1_2034, AArc1_2629, AArc1_2761.
Acetyl-CoA => Acetoacetyl-CoA. 2 Acetyl-CoA <=> CoA + Acetoacetyl-CoA (R00238, EC 2.3.1.9). Catalysed by acetyl-CoA C-acetyltransferase: AArc1_0663, AArc1_1977, AArc1_2484, AArc1_2626, AArc1_3045.
Acetyl-CoA => Malonyl-CoA. ATP + Acetyl-CoA + HCO3- <=> ADP + Orthophosphate + Malonyl-CoA (R00742, EC 6.4.1.2). Catalysed by acetyl-CoA/propionyl-CoA/long-chain acyl-CoA carboxylase, biotin carboxylase, biotin carboxyl carrier protein: AArc1_2311.
Acetyl-CoA <=> Acetate. Acetyl-CoA + Propanoate <=> Acetate + Propanoyl-CoA (R00928, EC 2.8.3.1). Catalysed by propionate CoA-transferase: AArc1_0666.
Acetyl-CoA => alpha-Isopropylmalate. alpha-Isopropylmalate + CoA <=> Acetyl-CoA + 3-Methyl-2-oxobutanoic acid + H2O (R01213, EC 2.3.3.13). Catalysed by 2-isopropylmalate synthase: AArc1_2719.
(R)-Lactate => Pyruvate. (R)-Lactate + 2 Ferricytochrome c <=> Pyruvate + 2 Ferrocytochrome c + 2 H+ (R00197, EC 1.1.2.4). Catalysed by D-lactate dehydrogenase (cytochrome): AArc1_1623, AArc1_5047.
Oxaloacetate <=> Phosphoenolpyruvate. ATP + Oxaloacetate <=> ADP + Phosphoenolpyruvate + CO2 (R00341, EC 4.1.1.49). Catalysed by phosphoenolpyruvate carboxykinase (ATP): AArc1_1850.
Phosphoenolpyruvate => Pyruvate. Nucleoside triphosphate + Pyruvate <=> NDP + Phosphoenolpyruvate (R02320, EC 2.7.1.40). Catalysed by pyruvate kinase: AArc1_2787.
(S)-Malate <=> Fumarate. (S)-Malate <=> Fumarate + H2O (R01082, EC 4.2.1.2). Catalysed by fumarate hydratase, class II: AArc1_1776.
Acetaldehyde <=> Acetate. Acetaldehyde + NAD+ + H2O <=> Acetate + NADH + H+ (R00710, EC 1.2.1.3). Catalysed by aldehyde dehydrogenase (NAD+): AArc1_2485.
Ethanol <=> Acetaldehyde. Ethanol + NAD+ <=> Acetaldehyde + NADH + H+ (R00754, EC 1.1.1.1). Catalysed by alcohol dehydrogenase, propanol-preferring: AArc1_0093, AArc1_0516, AArc1_3227.
(R)-S-Lactoylglutathione => (R)-Lactate. (R)-S-Lactoylglutathione + H2O <=> Glutathione + (R)-Lactate (R01736, EC 3.1.2.6). Catalysed by hydroxyacylglutathione hydrolase: AArc1_1165.
(R)-S-Lactoylglutathione <=> Methylglyoxal. (R)-S-Lactoylglutathione <=> Glutathione + Methylglyoxal (R02530, EC 4.4.1.5). Catalysed by lactoylglutathione lyase: AArc1_0749, AArc1_1208.

[Modules complete in this genome]
CAM (Crassulacean acid metabolism), dark (M00168)
Pyruvate oxidation, pyruvate => acetyl-CoA (M00307)
